Glycosylphosphatidylinositol (GPI)-anchor biosynthesis in an organism or community that the file does not name
Subsystem of rc_C_griseus (natJimenez/eukaryo_methods), a genome-scale metabolic model of an organism or community that the file does not name. It holds 8 reactions and 15 genes.
The model file names no subsystems; reactions are grouped by the subsystem or pathway that their identifiers have in BiGG, VMH, KEGG or MetaCyc, so a group may be only a fragment of its pathway.

1. R05916 (MNXR109940), EC 2.4.1.198
   1-Phosphatidyl-D-myo-inositol + UDP-N-acetyl-D-glucosamine <-> G00143 + UDP (G10619)  (system)
   Genes: EGW01663.1 or EGW05713.1 or EGW05714.1 or EGV91866.1 or EGV93282.1 or EGW04370.1 or EGW12580.1

2. R05918 (MNXR109942), EC 2.3.-.-
   G00144 + palmitoyl-CoA <-> coenzyme A + G00145  (system)
   Genes: EGV94927.1

3. R05919 (MNXR109943), EC 2.4.1.-
   G00145 + Dolichyl phosphate D-mannose (G10617) <-> G00146 + Dolichyl phosphate (G10622)  (system)
   Genes: EGV93405.1 or EGV96370.1

4. R05922 (MNXR109946), EC 2.4.1.-
   G00148 + Dolichyl phosphate D-mannose (G10617) <-> G00149 + Dolichyl phosphate (G10622)  (system)
   Genes: EGV99877.1

5. R07129 (MNXR110833), EC 2.4.1.-
   G00149 + Dolichyl phosphate D-mannose (G10617) -> G00140 + Dolichyl phosphate (G10622)  (system)
   Genes: EGV96364.1

6. R08107 (MNXR111686)
   Phosphatidylethanolamine + G00149 <-> 1,2-Diacyl-sn-glycerol + G13044  (system)
   Genes: EGW07892.1

7. R05924 (MNXR109948), EC 2.7.-.-
   Phosphatidylethanolamine + G00141 <-> 1,2-Diacyl-sn-glycerol + G00151  (system)
   Genes: EGW07976.1

8. glycoprotein-phosphatidylinositol phosphatidohydrolase (MNXR110401), EC 3.1.4.50
   G00144 + H2O <-> Phosphatidate + 6-(alpha-D-glucosaminyl)-1D-myo-inositol  (system)
   Genes: EGV94314.1

Genes: EGW01663.1, EGW05713.1, EGW05714.1, EGV91866.1, EGV93282.1, EGW04370.1, EGW12580.1, EGV94927.1, EGV93405.1, EGV96370.1, EGV99877.1, EGW07976.1, EGV94314.1, EGV96364.1, EGW07892.1